phosphopantothenate biosynthesis II in Flavonifractor plautii
Subsystem of YL31 (AGStecher/OMM12-Resource), a genome-scale metabolic model of Flavonifractor plautii. It holds 3 reactions and 1 gene.

reaction | equation | compartment | EC | gene rule | PMID
ATP:pantothenate 4'-phosphotransferase | ATP + Pantetheine -> H+ + ADP + Phosphopantetheine | cytosol | 2.7.1.33 | QQR05711_1 | -
ATP:pantothenate 4'-phosphotransferase | ATP + N-Pantothenoylcysteine -> H+ + ADP + (R)-4'-Phosphopantothenoyl-L-cysteine | cytosol | 2.7.1.33 | QQR05711_1 | -
ATP:pantothenate 4'-phosphotransferase | ATP + PAN -> H+ + ADP + 4-phosphopantothenate | cytosol | 2.7.1.33 | QQR05711_1 | -